One subsystem of AGORA2 Escherichia coli P0305260 15, a genome-scale metabolic model of Escherichia coli P0305260 15, version 2.01: 191 reactions and 27 genes (part 1 of 2).

1. 14-methyl-hexa-decanoyl-ACP[acyl-carrier-protein] transferase, EC 2.3.1.180
   14-methyl-hexa-decanoyl-ACP + CoA <-> acyl carrier protein + fa12coa,Anteiso-C17:0 CoA Anteisoheptadecanoyl-CoA  (cytosol)
   Genes: ECP030526015_RS06085
   MetaNetX MNXR53361

2. 2-methylbutanoyl-CoA[acyl-carrier-protein] transferase, EC 2.3.1.180
   2-methylbutanoyl-CoA(4-) + acyl carrier protein <-> 2-methylbutanoyl-ACP,2-methylbutyryl-ACP + CoA  (cytosol)
   Genes: ECP030526015_RS06085
   MetaNetX MNXR53357

3. 12-methyl-tetra-decanoyl-ACP[acyl-carrier-protein] transferase, EC 2.3.1.180
   12-methyl-tetra-decanoyl-ACP + CoA <-> acyl carrier protein + fa4coa,Anteiso-C15:0 CoA Anteisopentadecanoyl-CoA  (cytosol)
   Genes: ECP030526015_RS06085
   MetaNetX MNXR53360

4. 2-methylpropionyl-CoA[acyl-carrier-protein] transferase, EC 2.3.1.180
   acyl carrier protein + isobutyryl-CoA(4-) <-> 2-methylpropionyl-ACP,isobutyryl-ACP + CoA  (cytosol)
   Genes: ECP030526015_RS06085
   MetaNetX MNXR53359

5. 14-methyl-pentadecanoyl-ACP[acyl-carrier-protein] transferase, EC 2.3.1.180
   14-methyl-pentadecanoyl-ACP + CoA <-> acyl carrier protein + fa6coa,Iso-C16:0 CoA Isohexadecanoyl-CoA  (cytosol)
   Genes: ECP030526015_RS06085
   MetaNetX MNXR53365

6. 15-methyl-hexa-decanoyl-ACP[acyl-carrier-protein] transferase, EC 2.3.1.180
   15-methyl-hexa-decanoyl-ACP + CoA <-> acyl carrier protein + fa11coa, Iso-C17:0 CoA Isoheptadecanoyl-CoA  (cytosol)
   Genes: ECP030526015_RS06085
   MetaNetX MNXR53363

7. 13-methyl-tetra-decanoyl-ACP[acyl-carrier-protein] transferase, EC 2.3.1.180
   13-methyl-tetra-decanoyl-ACP + CoA <-> acyl carrier protein + fa3coa,Iso-C15:0 CoA Isopentadecanoyl-CoA  (cytosol)
   Genes: ECP030526015_RS06085
   MetaNetX MNXR53362

8. 12-methyl-tridecanoyl-ACP[acyl-carrier-protein] transferase, EC 2.3.1.180
   12-methyl-tridecanoyl-ACP + CoA <-> acyl carrier protein + fa1coa,Iso-C14:0 CoA Isotetradecanoyl-CoA  (cytosol)
   Genes: ECP030526015_RS06085
   MetaNetX MNXR53364

9. 3-methylbutanoyl-CoA[acyl-carrier-protein] transferase, EC 2.3.1.180
   acyl carrier protein + Isovaleryl-CoA <-> 3-methylbutanoyl-ACP,isovaleryl-ACP + CoA  (cytosol)
   Genes: ECP030526015_RS06085
   MetaNetX MNXR53358

10. hexadecanoyl-ACP[acyl-carrier-protein] transferase, EC 2.3.1.180
   CoA + Palmitoyl-ACP (n-C16:0ACP) <-> acyl carrier protein + Palmitoyl-CoA (n-C16:0CoA)  (cytosol)
   Genes: ECP030526015_RS06085
   MetaNetX MNXR78083

11. stearyl-ACP[acyl-carrier-protein] transferase, EC 2.3.1.180
   CoA + Octadecanoyl-ACP (n-C18:0ACP) <-> acyl carrier protein + Stearoyl-CoA (n-C18:0CoA)  (cytosol)
   Genes: ECP030526015_RS06085
   MetaNetX MNXR53368

12. tetradecanoyl-ACP[acyl-carrier-protein] transferase, EC 2.3.1.180
   CoA + Myristoyl-ACP (n-C14:0ACP) <-> acyl carrier protein + Tetradecanoyl-CoA (n-C14:0CoA)  (cytosol)
   Genes: ECP030526015_RS06085
   MetaNetX MNXR53366

13. myristoyl-1-acylglycerol-3-phosphate O-acyltransferase, EC 2.3.1.51
   1-tetradecanoyl-sn-glycerol 3-phosphate + Tetradecanoyl-CoA (n-C14:0CoA) -> CoA + 1,2-ditetradecanoyl-sn-glycerol 3-phosphate  (cytosol)
   Genes: ECP030526015_RS16380
   MetaNetX MNXR94333

14. CDP-diacylglycerol synthetase (n-C14:0), EC 2.7.7.41
   CTP + H+ + 1,2-ditetradecanoyl-sn-glycerol 3-phosphate -> CDP-1,2-ditetradecanoylglycerol + Diphosphate  (cytosol)
   Genes: ECP030526015_RS00825
   MetaNetX MNXR82152

15. CDP-Diacylglycerol pyrophostatase (n-C14:0), EC 3.6.1.26
   CDP-1,2-ditetradecanoylglycerol + H2O -> CMP + 2 H+ + 1,2-ditetradecanoyl-sn-glycerol 3-phosphate  (cytosol)
   Genes: ECP030526015_RS21300
   MetaNetX MNXR81884

16. Phosphatidylglycerol synthase (n-C14:0), EC 2.7.8.5
   CDP-1,2-ditetradecanoylglycerol + Glycerol 3-phosphate -> CMP + H+ + Phosphatidylglycerophosphate (ditetradecanoyl, n-C14:0)  (cytosol)
   Genes: ECP030526015_RS10600
   MetaNetX MNXR69693

17. phosphatidylglycerol phosphate phosphatase (n-C14:0), EC 3.1.3.27
   H2O + Phosphatidylglycerophosphate (ditetradecanoyl, n-C14:0) -> Phosphatidylglycerol (ditetradecanoyl, n-C14:0) + phosphate  (cytosol)
   Genes: ECP030526015_RS02605 or ECP030526015_RS07290
   MetaNetX MNXR94243

18. myristoyl-cardiolipin synthase, EC 2.7.8.-
   2 Phosphatidylglycerol (ditetradecanoyl, n-C14:0) <-> cardiolipin (tetratetradecanoyl, n-C14:0) + Glycerol  (cytosol)
   Genes: ECP030526015_RS06785 or ECP030526015_RS04500
   MetaNetX MNXR94338

19. palmitoyl-cardiolipin synthase, EC 2.7.8.-
   2 Phosphatidylglycerol (dihexadecanoyl, n-C16:0) <-> cardiolipin (tetrahexadecanoyl, n-C16:0) + Glycerol  (cytosol)
   Genes: ECP030526015_RS04500 or ECP030526015_RS06785
   MetaNetX MNXR80553

20. stearoyl-cardiolipin synthase, EC 2.7.8.-
   2 Phosphatidylglycerol (dioctadecanoyl, n-C18:0) <-> cardiolipin (tetraoctadecanoyl, n-C18:0) + Glycerol  (cytosol)
   Genes: ECP030526015_RS04500 or ECP030526015_RS06785
   MetaNetX MNXR80555

21. anteisopentadecanoyl-cardiolipin synthase, EC 2.7.8.-
   2 Phosphatidylglycerol (12-methyl-tetradecanoyl, anteiso-C15) <-> cardiolipin (12-methyl-tetradecanoyl, anteiso-C15) + Glycerol  (cytosol)
   Genes: ECP030526015_RS06785 or ECP030526015_RS04500
   MetaNetX MNXR80560

22. anteisoheptadecanoyl-cardiolipin synthase, EC 2.7.8.-
   2 Phosphatidylglycerol (14-methyl-hexadecanoyl, anteiso-C17) <-> cardiolipin (14-methyl-hexadecanoyl, anteiso-C17) + Glycerol  (cytosol)
   Genes: ECP030526015_RS04500 or ECP030526015_RS06785
   MetaNetX MNXR80557

23. isotetradecanoyl-cardiolipin synthase, EC 2.7.8.-
   2 Phosphatidylglycerol (12-methyltridecanoyl, iso-C14) <-> cardiolipin (12-methyl-tridecanoyl, iso-C14) + Glycerol  (cytosol)
   Genes: ECP030526015_RS04500 or ECP030526015_RS06785
   MetaNetX MNXR80558

24. isopentadecanoyl-cardiolipin synthase, EC 2.7.8.-
   2 Phosphatidylglycerol (13-methyltetradecanoyl, iso-C15) <-> cardiolipin (13-methyl-tetradecanoyl, iso-C15) + Glycerol  (cytosol)
   Genes: ECP030526015_RS06785 or ECP030526015_RS04500
   MetaNetX MNXR80559

25. isohexadecanoyl-cardiolipin synthase, EC 2.7.8.-
   2 Phosphatidylglycerol (14-methylpentadecanoyl, iso-C16) <-> cardiolipin (14-methyl-pentadecanoyl, iso-C16) + Glycerol  (cytosol)
   Genes: ECP030526015_RS06785 or ECP030526015_RS04500
   MetaNetX MNXR80561

26. isoheptadecanoyl-cardiolipin synthase, EC 2.7.8.-
   2 Phosphatidylglycerol (15-methyl-hexadecanoyl, iso-C17) <-> cardiolipin (15-methyl-hexadecanoyl, iso-C17) + Glycerol  (cytosol)
   Genes: ECP030526015_RS06785 or ECP030526015_RS04500
   MetaNetX MNXR80556

27. Glycerol dehydrogenase, EC 1.1.1.6
   Glycerol + NAD+ -> glycerone + H+ + NADH  (cytosol)
   Genes: ECP030526015_RS21445 or ECP030526015_RS03425
   MetaNetX MNXR69172

28. Glycerol Kinase, EC 2.7.1.30
   ATP + Glycerol -> ADP + Glycerol 3-phosphate + H+  (cytosol)
   Genes: ECP030526015_RS21340
   Rhea 21647; KEGG R00847; MetaNetX MNXR100348

29. glycerol-3-phosphate acyltransferase (C12:0), EC 2.3.1.15
   Dodecanoyl-ACP (n-C12:0ACP) + Glycerol 3-phosphate -> 1-acyl-sn-glycerol 3-phosphate(2-) + acyl carrier protein  (cytosol)
   Genes: ECP030526015_RS21810 or (ECP030526015_RS06075 and ECP030526015_RS16615)
   MetaNetX MNXR55513

30. 1-tetradecanoyl-sn-glycerol 3-phosphate O-acyltransferase (n-C12:0), EC 2.3.1.51
   1-acyl-sn-glycerol 3-phosphate(2-) + Dodecanoyl-ACP (n-C12:0ACP) -> acyl carrier protein + 1,2-didodecanoyl-sn-glycerol 3-phosphate  (cytosol)
   Genes: ECP030526015_RS16380
   MetaNetX MNXR68311

31. CDP-diacylglycerol synthetase (n-C12:0), EC 2.7.7.41
   CTP + H+ + 1,2-didodecanoyl-sn-glycerol 3-phosphate -> CDP-1,2-didodecanoylglycerol + Diphosphate  (cytosol)
   Genes: ECP030526015_RS00825
   MetaNetX MNXR68647

32. CDP-Diacylglycerol pyrophostatase (n-C12:0), EC 3.6.1.26
   CDP-1,2-didodecanoylglycerol + H2O -> CMP + 2 H+ + 1,2-didodecanoyl-sn-glycerol 3-phosphate  (cytosol)
   Genes: ECP030526015_RS21300
   MetaNetX MNXR68488

33. Phosphatidylglycerol synthase (n-C12:0), EC 2.7.8.5
   CDP-1,2-didodecanoylglycerol + Glycerol 3-phosphate -> CMP + H+ + Phosphatidylglycerophosphate (didodecanoyl, n-C12:0)  (cytosol)
   Genes: ECP030526015_RS10600
   MetaNetX MNXR69692

34. phosphatidylglycerol phosphate phosphatase (n-C14:0), EC 3.1.3.27
   H2O + Phosphatidylglycerophosphate (didodecanoyl, n-C12:0) -> Phosphatidylglycerol (didodecanoyl, n-C12:0) + phosphate  (cytosol)
   Genes: ECP030526015_RS02605 or ECP030526015_RS07290
   MetaNetX MNXR69680

35. Phosphatidylserine syntase (n-C12:0), EC 2.7.8.8
   CDP-1,2-didodecanoylglycerol + L-serine -> CMP + H+ + phosphatidylserine (didodecanoyl, n-C12:0)  (cytosol)
   Genes: ECP030526015_RS14065
   MetaNetX MNXR69812

36. Phosphatidylserine decarboxylase (n-C12:0), EC 4.1.1.65
   H+ + phosphatidylserine (didodecanoyl, n-C12:0) -> CO2 + phosphatidylethanolamine (didodecanoyl, n-C12:0)  (cytosol)
   Genes: ECP030526015_RS22560
   MetaNetX MNXR84034

37. Lysophospholipase L1 (2-acylglycerophosphotidate, n-C12:0), EC 3.1.1.5
   1-acyl-sn-glycerol 3-phosphate(2-) + H2O -> laurate + Glycerol 3-phosphate + H+  (cytosol)
   Genes: ECP030526015_RS20825
   MetaNetX MNXR3269

38. glycerol-3-phosphate acyltransferase (C14:0), EC 2.3.1.15
   Glycerol 3-phosphate + Myristoyl-ACP (n-C14:0ACP) -> 1-tetradecanoyl-sn-glycerol 3-phosphate + acyl carrier protein  (cytosol)
   Genes: ECP030526015_RS21810 or (ECP030526015_RS06075 and ECP030526015_RS16615)
   MetaNetX MNXR69065

39. 1-tetradecanoyl-sn-glycerol 3-phosphate O-acyltransferase (n-C14:0), EC 2.3.1.51
   1-tetradecanoyl-sn-glycerol 3-phosphate + Myristoyl-ACP (n-C14:0ACP) -> acyl carrier protein + 1,2-ditetradecanoyl-sn-glycerol 3-phosphate  (cytosol)
   Genes: ECP030526015_RS16380
   MetaNetX MNXR81582

40. Lysophospholipase L1 (2-acylglycerophosphotidate, n-C14:0), EC 3.1.1.5
   1-tetradecanoyl-sn-glycerol 3-phosphate + H2O -> Glycerol 3-phosphate + H+ + tetradecanoate (n-C14:0)  (cytosol)
   Genes: ECP030526015_RS20825
   MetaNetX MNXR3270

41. glycerol-3-phosphate acyltransferase (C14:1), EC 2.3.1.15
   Glycerol 3-phosphate + cis-tetradec-7-enoyl-[acyl-carrier protein] (n-C14:1) -> 1-tetradec-7-enoyl-sn-glycerol 3-phosphate + acyl carrier protein  (cytosol)
   Genes: ECP030526015_RS21810 or (ECP030526015_RS06075 and ECP030526015_RS16615)
   MetaNetX MNXR69066

42. 1-tetradec-7-enoyl-sn-glycerol 3-phosphate O-acyltransferase (n-C14:1), EC 2.3.1.51
   1-tetradec-7-enoyl-sn-glycerol 3-phosphate + cis-tetradec-7-enoyl-[acyl-carrier protein] (n-C14:1) -> acyl carrier protein + 1,2-ditetradec-7-enoyl-sn-glycerol 3-phosphate  (cytosol)
   Genes: ECP030526015_RS16380
   MetaNetX MNXR68313

43. CDP-diacylglycerol synthetase (n-C14:1), EC 2.7.7.41
   CTP + H+ + 1,2-ditetradec-7-enoyl-sn-glycerol 3-phosphate -> CDP-1,2-ditetradec-7-enoylglycerol + Diphosphate  (cytosol)
   Genes: ECP030526015_RS00825
   MetaNetX MNXR68649

44. CDP-Diacylglycerol pyrophostatase (n-C14:1), EC 3.6.1.26
   CDP-1,2-ditetradec-7-enoylglycerol + H2O -> CMP + 2 H+ + 1,2-ditetradec-7-enoyl-sn-glycerol 3-phosphate  (cytosol)
   Genes: ECP030526015_RS21300
   MetaNetX MNXR68490

45. Phosphatidylglycerol synthase (n-C14:1), EC 2.7.8.5
   CDP-1,2-ditetradec-7-enoylglycerol + Glycerol 3-phosphate -> CMP + H+ + Phosphatidylglycerophosphate (ditetradec-7-enoyl, n-C14:1)  (cytosol)
   Genes: ECP030526015_RS10600
   MetaNetX MNXR69694

46. phosphatidylglycerol phosphate phosphatase (n-C14:1), EC 3.1.3.27
   H2O + Phosphatidylglycerophosphate (ditetradec-7-enoyl, n-C14:1) -> Phosphatidylglycerol (ditetradec-7-enoyl, n-C14:1) + phosphate  (cytosol)
   Genes: ECP030526015_RS02605 or ECP030526015_RS07290
   MetaNetX MNXR94244

47. Phosphatidylserine syntase (n-C14:1), EC 2.7.8.8
   CDP-1,2-ditetradec-7-enoylglycerol + L-serine -> CMP + H+ + phosphatidylserine (ditetradec-7-enoyl, n-C14:1)  (cytosol)
   Genes: ECP030526015_RS14065
   MetaNetX MNXR69814

48. Phosphatidylserine decarboxylase (n-C14:1), EC 4.1.1.65
   H+ + phosphatidylserine (ditetradec-7-enoyl, n-C14:1) -> CO2 + phosphatidylethanolamine (ditetradec-7-enoyl, n-C14:1)  (cytosol)
   Genes: ECP030526015_RS22560
   MetaNetX MNXR94266

49. Lysophospholipase L1 (2-acylglycerophosphotidate, n-C14:1), EC 3.1.1.5
   1-tetradec-7-enoyl-sn-glycerol 3-phosphate + H2O -> Glycerol 3-phosphate + H+ + tetradecenoate (n-C14:1)  (cytosol)
   Genes: ECP030526015_RS20825
   MetaNetX MNXR69333

50. glycerol-3-phosphate acyltransferase (C16:0), EC 2.3.1.15
   Glycerol 3-phosphate + Palmitoyl-ACP (n-C16:0ACP) -> 1-hexadecanoyl-sn-glycerol 3-phosphate + acyl carrier protein  (cytosol)
   Genes: ECP030526015_RS21810 or (ECP030526015_RS16615 and ECP030526015_RS06075)
   MetaNetX MNXR69067

51. palmitoyl-1-acylglycerol-3-phosphate O-acyltransferase, EC 2.3.1.51
   1-hexadecanoyl-sn-glycerol 3-phosphate + Palmitoyl-CoA (n-C16:0CoA) -> CoA + 1,2-dihexadecanoyl-sn-glycerol 3-phosphate  (cytosol)
   Genes: ECP030526015_RS16380
   MetaNetX MNXR94332

52. CDP-diacylglycerol synthetase (n-C16:0), EC 2.7.7.41
   CTP + H+ + 1,2-dihexadecanoyl-sn-glycerol 3-phosphate -> CDP-1,2-dihexadecanoylglycerol + Diphosphate  (cytosol)
   Genes: ECP030526015_RS00825
   MetaNetX MNXR82153

53. CDP-Diacylglycerol pyrophostatase (n-C16:0), EC 3.6.1.26
   CDP-1,2-dihexadecanoylglycerol + H2O -> CMP + 2 H+ + 1,2-dihexadecanoyl-sn-glycerol 3-phosphate  (cytosol)
   Genes: ECP030526015_RS21300
   MetaNetX MNXR81885

54. Phosphatidylglycerol synthase (n-C16:0), EC 2.7.8.5
   CDP-1,2-dihexadecanoylglycerol + Glycerol 3-phosphate -> CMP + H+ + Phosphatidylglycerophosphate (dihexadecanoyl, n-C16:0)  (cytosol)
   Genes: ECP030526015_RS10600
   MetaNetX MNXR69695

55. phosphatidylglycerol phosphate phosphatase (n-C16:0), EC 3.1.3.27
   H2O + Phosphatidylglycerophosphate (dihexadecanoyl, n-C16:0) -> Phosphatidylglycerol (dihexadecanoyl, n-C16:0) + phosphate  (cytosol)
   Genes: ECP030526015_RS02605 or ECP030526015_RS07290
   MetaNetX MNXR69683

56. Phosphatidylserine syntase (n-C16:0), EC 2.7.8.8
   CDP-1,2-dihexadecanoylglycerol + L-serine -> CMP + H+ + phosphatidylserine (dihexadecanoyl, n-C16:0)  (cytosol)
   Genes: ECP030526015_RS14065
   MetaNetX MNXR69815

57. Phosphatidylserine decarboxylase (n-C16:0), EC 4.1.1.65
   H+ + phosphatidylserine (dihexadecanoyl, n-C16:0) -> CO2 + phosphatidylethanolamine (dihexadecanoyl, n-C16:0)  (cytosol)
   Genes: ECP030526015_RS22560
   MetaNetX MNXR69804

58. 1-hexadecanoyl-sn-glycerol 3-phosphate O-acyltransferase (n-C16:0), EC 2.3.1.51
   1-hexadecanoyl-sn-glycerol 3-phosphate + Palmitoyl-ACP (n-C16:0ACP) -> acyl carrier protein + 1,2-dihexadecanoyl-sn-glycerol 3-phosphate  (cytosol)
   Genes: ECP030526015_RS16380
   MetaNetX MNXR81583

59. Lysophospholipase L1 (2-acylglycerophosphotidate, n-C16:0), EC 3.1.1.5
   1-hexadecanoyl-sn-glycerol 3-phosphate + H2O -> Glycerol 3-phosphate + H+ + Hexadecanoate (n-C16:0)  (cytosol)
   Genes: ECP030526015_RS20825
   MetaNetX MNXR69334

60. glycerol-3-phosphate acyltransferase (C16:1), EC 2.3.1.15
   Glycerol 3-phosphate + cis-hexadec-9-enoyl-[acyl-carrier protein] (n-C16:1) -> 1-hexadec-9-enoyl-sn-glycerol 3-phosphate + acyl carrier protein  (cytosol)
   Genes: ECP030526015_RS21810 or (ECP030526015_RS06075 and ECP030526015_RS16615)
   MetaNetX MNXR82925

61. 1-hexadec-7-enoyl-sn-glycerol 3-phosphate O-acyltransferase (n-C16:1), EC 2.3.1.51
   1-hexadec-9-enoyl-sn-glycerol 3-phosphate + cis-hexadec-9-enoyl-[acyl-carrier protein] (n-C16:1) -> acyl carrier protein + 1,2-dihexadec-9-enoyl-sn-glycerol 3-phosphate  (cytosol)
   Genes: ECP030526015_RS16380
   MetaNetX MNXR81585

62. CDP-diacylglycerol synthetase (n-C16:1), EC 2.7.7.41
   CTP + H+ + 1,2-dihexadec-9-enoyl-sn-glycerol 3-phosphate -> CDP-1,2-dihexadec-9-enoylglycerol + Diphosphate  (cytosol)
   Genes: ECP030526015_RS00825
   MetaNetX MNXR68652

63. CDP-Diacylglycerol pyrophostatase (n-C16:1), EC 3.6.1.26
   CDP-1,2-dihexadec-9-enoylglycerol + H2O -> CMP + 2 H+ + 1,2-dihexadec-9-enoyl-sn-glycerol 3-phosphate  (cytosol)
   Genes: ECP030526015_RS21300
   MetaNetX MNXR68493

64. Phosphatidylglycerol synthase (n-C16:1), EC 2.7.8.5
   CDP-1,2-dihexadec-9-enoylglycerol + Glycerol 3-phosphate -> CMP + H+ + Phosphatidylglycerophosphate (dihexadec-9-enoyl, n-C16:1)  (cytosol)
   Genes: ECP030526015_RS10600
   MetaNetX MNXR69697

65. phosphatidylglycerol phosphate phosphatase (n-C16:1), EC 3.1.3.27
   H2O + Phosphatidylglycerophosphate (dihexadec-9-enoyl, n-C16:1) -> Phosphatidylglycerol (dihexadec-9-enoyl, n-C16:1) + phosphate  (cytosol)
   Genes: ECP030526015_RS02605 or ECP030526015_RS07290
   MetaNetX MNXR69685

66. Phosphatidylserine syntase (n-C16:1), EC 2.7.8.8
   CDP-1,2-dihexadec-9-enoylglycerol + L-serine -> CMP + H+ + phosphatidylserine (dihexadec-9-enoyl, n-C16:1)  (cytosol)
   Genes: ECP030526015_RS14065
   MetaNetX MNXR69816

67. Phosphatidylserine decarboxylase (n-C16:1), EC 4.1.1.65
   H+ + phosphatidylserine (dihexadec-9-enoyl, n-C16:1) -> CO2 + phosphatidylethanolamine (dihexadec-9enoyl, n-C16:1)  (cytosol)
   Genes: ECP030526015_RS22560
   MetaNetX MNXR84036

68. Lysophospholipase L1 (2-acylglycerophosphotidate, n-C16:1), EC 3.1.1.5
   1-hexadec-9-enoyl-sn-glycerol 3-phosphate + H2O -> Glycerol 3-phosphate + H+ + Hexadecenoate (n-C16:1)  (cytosol)
   Genes: ECP030526015_RS20825
   MetaNetX MNXR80380

69. glycerol-3-phosphate acyltransferase (C18:0), EC 2.3.1.15
   Glycerol 3-phosphate + Octadecanoyl-ACP (n-C18:0ACP) -> 1-octadecanoyl-sn-glycerol 3-phosphate + acyl carrier protein  (cytosol)
   Genes: ECP030526015_RS21810 or (ECP030526015_RS06075 and ECP030526015_RS16615)
   MetaNetX MNXR82926

70. stearoyl-1-acylglycerol-3-phosphate O-acyltransferase, EC 2.3.1.51
   1-octadecanoyl-sn-glycerol 3-phosphate + Stearoyl-CoA (n-C18:0CoA) -> CoA + 1,2-dioctadecanoyl-sn-glycerol 3-phosphate  (cytosol)
   Genes: ECP030526015_RS16380
   MetaNetX MNXR94334

71. CDP-diacylglycerol synthetase (n-C18:0), EC 2.7.7.41
   CTP + H+ + 1,2-dioctadecanoyl-sn-glycerol 3-phosphate -> CDP-1,2-dioctadecanoylglycerol + Diphosphate  (cytosol)
   Genes: ECP030526015_RS00825
   MetaNetX MNXR82154

72. CDP-Diacylglycerol pyrophostatase (n-C18:0), EC 3.6.1.26
   CDP-1,2-dioctadecanoylglycerol + H2O -> CMP + 2 H+ + 1,2-dioctadecanoyl-sn-glycerol 3-phosphate  (cytosol)
   Genes: ECP030526015_RS21300
   MetaNetX MNXR81886

73. Phosphatidylglycerol synthase (n-C18:0), EC 2.7.8.5
   CDP-1,2-dioctadecanoylglycerol + Glycerol 3-phosphate -> CMP + H+ + Phosphatidylglycerophosphate (dioctadecanoyl, n-C18:0)  (cytosol)
   Genes: ECP030526015_RS10600
   MetaNetX MNXR69698

74. phosphatidylglycerol phosphate phosphatase (n-C18:0), EC 3.1.3.27
   H2O + Phosphatidylglycerophosphate (dioctadecanoyl, n-C18:0) -> Phosphatidylglycerol (dioctadecanoyl, n-C18:0) + phosphate  (cytosol)
   Genes: ECP030526015_RS02605 or ECP030526015_RS07290
   MetaNetX MNXR69686

75. Phosphatidylserine syntase (n-C18:0), EC 2.7.8.8
   CDP-1,2-dioctadecanoylglycerol + L-serine -> CMP + H+ + phosphatidylserine (dioctadecanoyl, n-C18:0)  (cytosol)
   Genes: ECP030526015_RS14065
   MetaNetX MNXR69817

76. Phosphatidylserine decarboxylase (n-C18:0), EC 4.1.1.65
   H+ + phosphatidylserine (dioctadecanoyl, n-C18:0) -> CO2 + phosphatidylethanolamine (dioctadecanoyl, n-C18:0)  (cytosol)
   Genes: ECP030526015_RS22560
   MetaNetX MNXR69806

77. 1-octadecanoyl-sn-glycerol 3-phosphate O-acyltransferase (n-C18:0), EC 2.3.1.51
   1-octadecanoyl-sn-glycerol 3-phosphate + Octadecanoyl-ACP (n-C18:0ACP) -> acyl carrier protein + 1,2-dioctadecanoyl-sn-glycerol 3-phosphate  (cytosol)
   Genes: ECP030526015_RS16380
   MetaNetX MNXR81586

78. Lysophospholipase L1 (2-acylglycerophosphotidate, n-C18:0), EC 3.1.1.5
   1-octadecanoyl-sn-glycerol 3-phosphate + H2O -> Glycerol 3-phosphate + H+ + octadecanoate (n-C18:0)  (cytosol)
   Genes: ECP030526015_RS20825
   MetaNetX MNXR69336

79. glycerol-3-phosphate acyltransferase (C18:1), EC 2.3.1.15
   Glycerol 3-phosphate + cis-octadec-11-enoyl-[acyl-carrier protein] (n-C18:1) -> 1-octadec-11-enoyl-sn-glycerol 3-phosphate + acyl carrier protein  (cytosol)
   Genes: ECP030526015_RS21810 or (ECP030526015_RS16615 and ECP030526015_RS06075)
   MetaNetX MNXR82928

80. 1-octadec-7-enoyl-sn-glycerol 3-phosphate O-acyltransferase (n-C18:1), EC 2.3.1.51
   1-octadec-11-enoyl-sn-glycerol 3-phosphate + cis-octadec-11-enoyl-[acyl-carrier protein] (n-C18:1) -> acyl carrier protein + 1,2-dioctadec-11-enoyl-sn-glycerol 3-phosphate  (cytosol)
   Genes: ECP030526015_RS16380
   MetaNetX MNXR81588

81. CDP-diacylglycerol synthetase (n-C18:1), EC 2.7.7.41
   CTP + H+ + 1,2-dioctadec-11-enoyl-sn-glycerol 3-phosphate -> CDP-1,2-dioctadec-11-enoylglycerol + Diphosphate  (cytosol)
   Genes: ECP030526015_RS00825
   MetaNetX MNXR68654

82. CDP-Diacylglycerol pyrophostatase (n-C18:1), EC 3.6.1.26
   CDP-1,2-dioctadec-11-enoylglycerol + H2O -> CMP + 2 H+ + 1,2-dioctadec-11-enoyl-sn-glycerol 3-phosphate  (cytosol)
   Genes: ECP030526015_RS21300
   MetaNetX MNXR68495

83. Phosphatidylglycerol synthase (n-C18:1), EC 2.7.8.5
   CDP-1,2-dioctadec-11-enoylglycerol + Glycerol 3-phosphate -> CMP + H+ + Phosphatidylglycerophosphate (dioctadec-11-enoyl, n-C18:1)  (cytosol)
   Genes: ECP030526015_RS10600
   MetaNetX MNXR69699

84. phosphatidylglycerol phosphate phosphatase (n-C18:1), EC 3.1.3.27
   H2O + Phosphatidylglycerophosphate (dioctadec-11-enoyl, n-C18:1) -> Phosphatidylglycerol (dioctadec-11-enoyl, n-C18:1) + phosphate  (cytosol)
   Genes: ECP030526015_RS02605 or ECP030526015_RS07290
   MetaNetX MNXR69687

85. Phosphatidylserine syntase (n-C18:1), EC 2.7.8.8
   CDP-1,2-dioctadec-11-enoylglycerol + L-serine -> CMP + H+ + phosphatidylserine (dioctadec-11-enoyl, n-C18:1)  (cytosol)
   Genes: ECP030526015_RS14065
   MetaNetX MNXR69818

86. Phosphatidylserine decarboxylase (n-C18:1), EC 4.1.1.65
   H+ + phosphatidylserine (dioctadec-11-enoyl, n-C18:1) -> CO2 + phosphatidylethanolamine (dioctadec-11-enoyl, n-C18:1)  (cytosol)
   Genes: ECP030526015_RS22560
   MetaNetX MNXR69807

87. Lysophospholipase L1 (2-acylglycerophosphotidate, n-C18:1), EC 3.1.1.5
   1-octadec-11-enoyl-sn-glycerol 3-phosphate + H2O -> Glycerol 3-phosphate + H+ + octadecenoate (n-C18:1)  (cytosol)
   Genes: ECP030526015_RS20825
   MetaNetX MNXR69337

88. anteisopentadecanoyl-glycerol-3-phosphate O-acyltransferase, EC 2.3.1.15
   fa4coa,Anteiso-C15:0 CoA Anteisopentadecanoyl-CoA + Glycerol 3-phosphate + H+ -> 1-anteisopentadecanoyl-sn-glycerol 3-phosphate (12-methyl-tetradecanoyl, anteiso-C15) + CoA  (cytosol)
   Genes: ECP030526015_RS21810 or (ECP030526015_RS06075 and ECP030526015_RS16615)
   MetaNetX MNXR28666

89. anteisopentadecanoyl-1-acylglycerol-3-phosphate O-acyltransferase, EC 2.3.1.51
   1-anteisopentadecanoyl-sn-glycerol 3-phosphate (12-methyl-tetradecanoyl, anteiso-C15) + fa4coa,Anteiso-C15:0 CoA Anteisopentadecanoyl-CoA -> CoA + H+ + 1,2-dianteisopentadecanoyl-sn-glycerol 3-phosphate (12-methyl-tetradecanoyl, anteiso-C15)  (cytosol)
   Genes: ECP030526015_RS16380
   MetaNetX MNXR28675

90. anteisopentadecanoyl-phosphatidate cytidylyltransferase, EC 2.7.7.41
   CTP + H+ + 1,2-dianteisopentadecanoyl-sn-glycerol 3-phosphate (12-methyl-tetradecanoyl, anteiso-C15) -> CDP-1,2-dianteisopentadecanoylglycerol (12-methyl-tetradecanoyl, anteiso-C15) + Diphosphate  (cytosol)
   Genes: ECP030526015_RS00825
   MetaNetX MNXR80505

91. anteisopentadecanoyl-CDPdiacylglycerolsn-glycerol-3-phosphate 3-phosphatidyltransferase, EC 2.7.8.5
   CDP-1,2-dianteisopentadecanoylglycerol (12-methyl-tetradecanoyl, anteiso-C15) + Glycerol 3-phosphate -> CMP + H+ + Phosphatidylglycerophosphate (12-methyl-tetradecanoyl, anteiso-C15)  (cytosol)
   Genes: ECP030526015_RS10600
   MetaNetX MNXR28720

92. anteisopentadecanoyl-Phosphatidylglycerophosphate phosphohydrolase, EC 3.1.3.27
   H2O + Phosphatidylglycerophosphate (12-methyl-tetradecanoyl, anteiso-C15) -> Phosphatidylglycerol (12-methyl-tetradecanoyl, anteiso-C15) + phosphate  (cytosol)
   Genes: ECP030526015_RS02605 or ECP030526015_RS07290
   MetaNetX MNXR28726

93. anteisopentadecanoyl-CDPdiacylglycerol-serine O-phosphatidyltransferase, EC 2.7.8.8
   CDP-1,2-dianteisopentadecanoylglycerol (12-methyl-tetradecanoyl, anteiso-C15) + L-serine -> CMP + H+ + Phosphatidylserine (12-methyl-tetradecanoyl, anteiso-C15)  (cytosol)
   Genes: ECP030526015_RS14065
   MetaNetX MNXR28687

94. anteisopentadecanoyl-phosphatidylserine decarboxylase, EC 4.1.1.65
   H+ + Phosphatidylserine (12-methyl-tetradecanoyl, anteiso-C15) -> CO2 + Phosphatidylethanolamine (12-methyl-tetradecanoyl, anteiso-C15)  (cytosol)
   Genes: ECP030526015_RS22560
   MetaNetX MNXR28693

95. anteisoheptadecanoyl-glycerol-3-phosphate O-acyltransferase, EC 2.3.1.15
   fa12coa,Anteiso-C17:0 CoA Anteisoheptadecanoyl-CoA + Glycerol 3-phosphate -> 1-anteisoheptadecanoyl-sn-glycerol 3-phosphate (14-methyl-hexadecanoyl, anteiso-C17) + CoA  (cytosol)
   Genes: ECP030526015_RS21810 or (ECP030526015_RS16615 and ECP030526015_RS06075)
   MetaNetX MNXR28663

96. anteisoheptadecanoyl-1-acylglycerol-3-phosphate O-acyltransferase, EC 2.3.1.51
   1-anteisoheptadecanoyl-sn-glycerol 3-phosphate (14-methyl-hexadecanoyl, anteiso-C17) + fa12coa,Anteiso-C17:0 CoA Anteisoheptadecanoyl-CoA -> CoA + 1,2-dianteisoheptadecanoyl-sn-glycerol 3-phosphate (14-methyl-hexadecanoyl, anteiso-C17)  (cytosol)
   Genes: ECP030526015_RS16380
   MetaNetX MNXR28671

97. anteisoheptadecanoyl-phosphatidate cytidylyltransferase, EC 2.7.7.41
   CTP + H+ + 1,2-dianteisoheptadecanoyl-sn-glycerol 3-phosphate (14-methyl-hexadecanoyl, anteiso-C17) -> CDP-1,2-dianteisoheptadecanoylglycerol (14-methyl-hexadecanoyl, anteiso-C17) + Diphosphate  (cytosol)
   Genes: ECP030526015_RS00825
   MetaNetX MNXR80502

98. anteisoheptadecanoyl-CDPdiacylglycerolsn-glycerol-3-phosphate 3-phosphatidyltransferase, EC 2.7.8.5
   CDP-1,2-dianteisoheptadecanoylglycerol (14-methyl-hexadecanoyl, anteiso-C17) + Glycerol 3-phosphate -> CMP + H+ + Phosphatidylglycerophosphate (14-methyl-hexadecanoyl, anteiso-C17)  (cytosol)
   Genes: ECP030526015_RS10600
   MetaNetX MNXR28717

Subsystem: Glycerophospholipid metabolism